Transport [c, ce] in Saccharomyces cerevisiae S288C
Subsystem of The Consensus Genome-Scale Metabolic Model of Yeast (vttresearch/Comp2GPR), a genome-scale metabolic model of Saccharomyces cerevisiae S288C. It holds 36 reactions and 11 genes.

1. ergosterol transport
   ergosterol [cell envelope] ⇌ ergosterol [cytoplasm]
   Genes: PDR11 or AUS1
   Evidence: PMID 17434796

2. fecosterol transport
   fecosterol [cell envelope] ⇌ fecosterol [cytoplasm]
   Genes: PDR11 or AUS1
   Evidence: PMID 17434796

3. (1->3)-beta-D-glucan transport
   (1->3)-beta-D-glucan [cell envelope] ⇌ (1->3)-beta-D-glucan [cytoplasm]

4. choline transport
   choline [cell envelope] ⇌ choline [cytoplasm]
   Genes: HNM1 or PNS1

5. zymosterol transport
   zymosterol [cell envelope] ⇌ zymosterol [cytoplasm]
   Genes: PDR11 or AUS1

6. ATP transport, cytoplasm-cell envelope
   ATP [cytoplasm] ⇌ ATP [cell envelope]

7. ADP transport, cytoplasm-cell envelope
   ADP [cytoplasm] ⇌ ADP [cell envelope]

8. H+ transport, cytoplasm-cell envelope
   H+ [cytoplasm] ⇌ H+ [cell envelope]

9. H2O transport, cytoplasm-cell envelope
   H2O [cytoplasm] ⇌ H2O [cell envelope]
   Genes: AQY2 or YLL053C or AQY1

10. phosphate transport, cytoplasm-cell envelope
   phosphate [cytoplasm] ⇌ phosphate [cell envelope]
   Genes: PHO87 or PHO90 or PHO84

11. sn-glycero-3-phosphocholine transport, cell envelope-cytoplasm
   sn-glycero-3-phosphocholine [cell envelope] ⇌ sn-glycero-3-phosphocholine [cytoplasm]
   Genes: GIT1

12. 1-(sn-glycero-3-phospho)-1D-myo-inositol transport, cell envelope-cytoplasm
   1-(sn-glycero-3-phospho)-1D-myo-inositol [cell envelope] ⇌ 1-(sn-glycero-3-phospho)-1D-myo-inositol [cytoplasm]
   Genes: GIT1

13. palmitate transport, cell envelope-cytoplasm
   palmitate [cell envelope] ⇌ palmitate [cytoplasm]

14. palmitoleate transport, cell envelope-cytoplasm
   palmitoleate [cell envelope] ⇌ palmitoleate [cytoplasm]

15. stearate transport, cell envelope-cytoplasm
   stearate [cell envelope] ⇌ stearate [cytoplasm]

16. oleate transport, cell envelope-cytoplasm
   oleate [cell envelope] ⇌ oleate [cytoplasm]

17. icosanoyl-CoA transport, cell envelope-cytoplasm
   icosanoyl-CoA [cell envelope] ⇌ icosanoyl-CoA [cytoplasm]

18. docosanoyl-CoA transport, cell envelope-cytoplasm
   docosanoyl-CoA [cell envelope] ⇌ docosanoyl-CoA [cytoplasm]

19. tetracosanoyl-CoA transport, cell envelope-cytoplasm
   tetracosanoyl-CoA [cell envelope] ⇌ tetracosanoyl-CoA [cytoplasm]

20. hexacosanoyl-CoA transport, cell envelope-cytoplasm
   hexacosanoyl-CoA [cell envelope] ⇌ hexacosanoyl-CoA [cytoplasm]

21. 1-phosphatidyl-1D-myo-inositol 4,5-bisphosphate (1-16:0, 2-16:1) transport, cell envelope-cytoplasm
   1-phosphatidyl-1D-myo-inositol 4,5-bisphosphate (1-16:0, 2-16:1) [cell envelope] ⇌ 1-phosphatidyl-1D-myo-inositol 4,5-bisphosphate (1-16:0, 2-16:1) [cytoplasm]

22. 1-phosphatidyl-1D-myo-inositol 4,5-bisphosphate (1-16:1, 2-16:1) transport, cell envelope-cytoplasm
   1-phosphatidyl-1D-myo-inositol 4,5-bisphosphate (1-16:1, 2-16:1) [cell envelope] ⇌ 1-phosphatidyl-1D-myo-inositol 4,5-bisphosphate (1-16:1, 2-16:1) [cytoplasm]

23. 1-phosphatidyl-1D-myo-inositol 4,5-bisphosphate (1-18:0, 2-16:1) transport, cell envelope-cytoplasm
   1-phosphatidyl-1D-myo-inositol 4,5-bisphosphate (1-18:0, 2-16:1) [cell envelope] ⇌ 1-phosphatidyl-1D-myo-inositol 4,5-bisphosphate (1-18:0, 2-16:1) [cytoplasm]

24. 1-phosphatidyl-1D-myo-inositol 4,5-bisphosphate (1-18:1, 2-16:1) transport, cell envelope-cytoplasm
   1-phosphatidyl-1D-myo-inositol 4,5-bisphosphate (1-18:1, 2-16:1) [cell envelope] ⇌ 1-phosphatidyl-1D-myo-inositol 4,5-bisphosphate (1-18:1, 2-16:1) [cytoplasm]

25. 1-phosphatidyl-1D-myo-inositol 4,5-bisphosphate (1-16:0, 2-18:1) transport, cell envelope-cytoplasm
   1-phosphatidyl-1D-myo-inositol 4,5-bisphosphate (1-16:0, 2-18:1) [cell envelope] ⇌ 1-phosphatidyl-1D-myo-inositol 4,5-bisphosphate (1-16:0, 2-18:1) [cytoplasm]

26. 1-phosphatidyl-1D-myo-inositol 4,5-bisphosphate (1-16:1, 2-18:1) transport, cell envelope-cytoplasm
   1-phosphatidyl-1D-myo-inositol 4,5-bisphosphate (1-16:1, 2-18:1) [cell envelope] ⇌ 1-phosphatidyl-1D-myo-inositol 4,5-bisphosphate (1-16:1, 2-18:1) [cytoplasm]

27. 1-phosphatidyl-1D-myo-inositol 4,5-bisphosphate (1-18:0, 2-18:1) transport, cell envelope-cytoplasm
   1-phosphatidyl-1D-myo-inositol 4,5-bisphosphate (1-18:0, 2-18:1) [cell envelope] ⇌ 1-phosphatidyl-1D-myo-inositol 4,5-bisphosphate (1-18:0, 2-18:1) [cytoplasm]

28. 1-phosphatidyl-1D-myo-inositol 4,5-bisphosphate (1-18:1, 2-18:1) transport, cell envelope-cytoplasm
   1-phosphatidyl-1D-myo-inositol 4,5-bisphosphate (1-18:1, 2-18:1) [cell envelope] ⇌ 1-phosphatidyl-1D-myo-inositol 4,5-bisphosphate (1-18:1, 2-18:1) [cytoplasm]

29. 1-phosphatidyl-1D-myo-inositol 4-phosphate (1-16:0, 2-16:1) transport, cell envelope-cytoplasm
   1-phosphatidyl-1D-myo-inositol 4-phosphate (1-16:0, 2-16:1) [cell envelope] ⇌ 1-phosphatidyl-1D-myo-inositol 4-phosphate (1-16:0, 2-16:1) [cytoplasm]

30. 1-phosphatidyl-1D-myo-inositol 4-phosphate (1-16:1, 2-16:1) transport, cell envelope-cytoplasm
   1-phosphatidyl-1D-myo-inositol 4-phosphate (1-16:1, 2-16:1) [cell envelope] ⇌ 1-phosphatidyl-1D-myo-inositol 4-phosphate (1-16:1, 2-16:1) [cytoplasm]

31. 1-phosphatidyl-1D-myo-inositol 4-phosphate (1-18:0, 2-16:1) transport, cell envelope-cytoplasm
   1-phosphatidyl-1D-myo-inositol 4-phosphate (1-18:0, 2-16:1) [cell envelope] ⇌ 1-phosphatidyl-1D-myo-inositol 4-phosphate (1-18:0, 2-16:1) [cytoplasm]

32. 1-phosphatidyl-1D-myo-inositol 4-phosphate (1-18:1, 2-16:1) transport, cell envelope-cytoplasm
   1-phosphatidyl-1D-myo-inositol 4-phosphate (1-18:1, 2-16:1) [cell envelope] ⇌ 1-phosphatidyl-1D-myo-inositol 4-phosphate (1-18:1, 2-16:1) [cytoplasm]

33. 1-phosphatidyl-1D-myo-inositol 4-phosphate (1-16:0, 2-18:1) transport, cell envelope-cytoplasm
   1-phosphatidyl-1D-myo-inositol 4-phosphate (1-16:0, 2-18:1) [cell envelope] ⇌ 1-phosphatidyl-1D-myo-inositol 4-phosphate (1-16:0, 2-18:1) [cytoplasm]

34. 1-phosphatidyl-1D-myo-inositol 4-phosphate (1-16:1, 2-18:1) transport, cell envelope-cytoplasm
   1-phosphatidyl-1D-myo-inositol 4-phosphate (1-16:1, 2-18:1) [cell envelope] ⇌ 1-phosphatidyl-1D-myo-inositol 4-phosphate (1-16:1, 2-18:1) [cytoplasm]

35. 1-phosphatidyl-1D-myo-inositol 4-phosphate (1-18:0, 2-18:1) transport, cell envelope-cytoplasm
   1-phosphatidyl-1D-myo-inositol 4-phosphate (1-18:0, 2-18:1) [cell envelope] ⇌ 1-phosphatidyl-1D-myo-inositol 4-phosphate (1-18:0, 2-18:1) [cytoplasm]

36. 1-phosphatidyl-1D-myo-inositol 4-phosphate (1-18:1, 2-18:1) transport, cell envelope-cytoplasm
   1-phosphatidyl-1D-myo-inositol 4-phosphate (1-18:1, 2-18:1) [cell envelope] ⇌ 1-phosphatidyl-1D-myo-inositol 4-phosphate (1-18:1, 2-18:1) [cytoplasm]

Genes: PDR11, AUS1, HNM1, PNS1, AQY2, YLL053C, AQY1, PHO87, PHO90, PHO84, GIT1